MetaCyc:glycolysis I (from glucose 6-phosphate) in Arabidopsis thaliana
Subsystem of Model Exported from COBRA Toolbox (emilpaulitz/PCM), a genome-scale metabolic model of Arabidopsis thaliana. It holds 11 reactions and 23 genes.

- 2-Phosphoglycerate ⇌ H2O, water + Phosphoenolpyruvate in the chloroplast. 2-phospho-D-glycerate hydro-lyase (phosphoenolpyruvate-forming) (EC 4.2.1.11), encoded by lcl_NC_033798.1_prot_XP_020265465.1_3820.
- H2O, water + Fructose 1,6-bisphosphate → Orthophosphate + 2 H+, proton + D-Fructose 6-phosphate in the chloroplast. D-Fructose-1,6-bisphosphate 1-phosphohydrolase (EC 3.1.3.11), encoded by lcl_NC_033800.1_prot_XP_020274185.1_75.
- Adenosine 5-triphosphate + H+, proton + D-Fructose 6-phosphate → Adenosine 5-diphosphate + Fructose 1,6-bisphosphate in the chloroplast. ATP:D-fructose-6-phosphate 1-phosphotransferase (EC 2.7.1.11), encoded by lcl_NC_033801.1_prot_XP_020242544.1_456.
- Adenosine 5-triphosphate + 3-Phosphoglycerate ⇌ Adenosine 5-diphosphate + 3-Phospho-D-glyceroyl phosphate in the chloroplast. ATP:3-phospho-D-glycerate 1-phosphotransferase (EC 2.7.2.3), encoded by LOC109833408 or lcl_NC_033796.1_prot_XP_020256647.1_1484 or lcl_NC_033796.1_prot_XP_020256648.1_1485 or lcl_NC_033800.1_prot_XP_020274886.1_4562.
- Adenosine 5-diphosphate + Phosphoenolpyruvate + H+, proton → Adenosine 5-triphosphate + Pyruvate in the chloroplast. Pyr kinase (EC 2.7.1.40), encoded by (PKp3 and lcl_NC_033796.1_prot_XP_020256147.1_847) or (lcl_NC_033796.1_prot_XP_020256147.1_847 and PKP-BETA1).
- H2O, water + Adenosine 5-triphosphate + Pyruvate → Orthophosphate + Adenosine 5-monophosphate + Phosphoenolpyruvate + 2 H+, proton in the chloroplast. ATP:pyruvate,water phosphotransferase (EC 2.7.9.2), encoded by GRMZM2G412611_T01.CDS. Evidence and GPR from Uniprot or BRENDA
- Nicotinamide adenine dinucleotide + Orthophosphate + Glyceraldehyde 3-phosphate ⇌ Nicotinamide adenine dinucleotide - reduced + H+, proton + 3-Phospho-D-glyceroyl phosphate in the chloroplast. D-glyceraldehyde-3-phosphate:NAD+ oxidoreductase (phosphorylating) (EC 1.2.1.12, 1.2.1.59), encoded by lcl_NC_033799.1_prot_XP_020269837.1_207 or lcl_NC_033801.1_prot_XP_020243318.1_2765.
- Fructose 1,6-bisphosphate ⇌ 4 H+, proton + Dihydroxyacetone phosphate + Glyceraldehyde 3-phosphate in the chloroplast. D-fructose-1,6-bisphosphate D-glyceraldehyde-3-phosphate-lyase (glycerone-phosphate-forming) (EC 4.1.2.13), encoded by LOC109823730 or LOC109829034 or LOC109830359 or lcl_NC_033794.1_prot_XP_020251673.1_3302 or lcl_NC_033795.1_prot_XP_020253196.1_1027 or lcl_NC_033799.1_prot_XP_020269693.1_987 or lcl_NC_033802.1_prot_XP_020245675.1_1168.
- Glyceraldehyde 3-phosphate ⇌ Dihydroxyacetone phosphate in the chloroplast. D-glyceraldehyde-3-phosphate aldose-ketose-isomerase (EC 5.3.1.1), encoded by LOC109851488.
- alpha-D-Glucose 6-phosphate ⇌ D-Fructose 6-phosphate in the chloroplast. alpha-D-Glucose 6-phosphate ketol-isomerase (EC 5.3.1.9), encoded by LOC109832829 or lcl_NC_033796.1_prot_XP_020255859.1_494.
- 2-Phosphoglycerate ⇌ 3-Phosphoglycerate in the chloroplast. D-phosphoglycerate 2,3-phosphomutase (EC 5.4.2.11, 5.4.2.12), no gene assigned.

Genes: lcl_NC_033798.1_prot_XP_020265465.1_3820, lcl_NC_033801.1_prot_XP_020242544.1_456, lcl_NC_033800.1_prot_XP_020274185.1_75, LOC109851488, lcl_NC_033799.1_prot_XP_020269837.1_207, lcl_NC_033801.1_prot_XP_020243318.1_2765, LOC109823730, LOC109829034, LOC109830359, lcl_NC_033794.1_prot_XP_020251673.1_3302, lcl_NC_033795.1_prot_XP_020253196.1_1027, lcl_NC_033799.1_prot_XP_020269693.1_987, lcl_NC_033802.1_prot_XP_020245675.1_1168, LOC109833408, lcl_NC_033796.1_prot_XP_020256647.1_1484, lcl_NC_033796.1_prot_XP_020256648.1_1485, lcl_NC_033800.1_prot_XP_020274886.1_4562, LOC109832829, lcl_NC_033796.1_prot_XP_020255859.1_494, PKp3, lcl_NC_033796.1_prot_XP_020256147.1_847, PKP-BETA1, GRMZM2G412611_T01.CDS